A KEGG organism pathway
Organism: Candidatus Profftella armatura (Diaphorina cf. continua) (Prokaryotes > Bacteria > Betaproteobacteria > Profftella)
Derived from the reference map by orthology, which does not show that the pathway is active here.
Only part of this genome's gene assignments is listed here.

## Reaction sequence 1
1) Acetyl-CoA + Oxaloacetate <=> Citrate. Citrate + CoA <=> Acetyl-CoA + H2O + Oxaloacetate (R00351, EC 2.3.3.1). Catalysed by citrate synthase: gltA (PADco_0790).
2) Citrate <=> Isocitrate. Citrate <=> cis-Aconitate + H2O (R01325, EC 4.2.1.3). Catalysed by aconitate hydratase A / 2-methylisocitrate dehydratase: acnA (PADco_0730). Then: Isocitrate <=> cis-Aconitate + H2O (R01900, EC 4.2.1.3). Catalysed by aconitate hydratase A / 2-methylisocitrate dehydratase: acnA. Alternatively: Citrate <=> Isocitrate (R01324, EC 4.2.1.3). Catalysed by aconitate hydratase A / 2-methylisocitrate dehydratase: acnA.
3) Isocitrate => 2-Oxoglutarate. Isocitrate + NADP+ <=> Oxalosuccinate + NADPH + H+ (R01899, EC 1.1.1.42). Catalysed by isocitrate dehydrogenase: icd2 (PADco_1840). Then: Oxalosuccinate <=> 2-Oxoglutarate + CO2 (R00268, EC 1.1.1.42). Catalysed by isocitrate dehydrogenase: icd2. Alternatively: Isocitrate + NADP+ <=> 2-Oxoglutarate + CO2 + NADPH + H+ (R00267, EC 1.1.1.42). Catalysed by isocitrate dehydrogenase: icd2.
4) 2-Oxoglutarate + Enzyme N6-(lipoyl)lysine => [Dihydrolipoyllysine-residue succinyltransferase] S-succinyldihydrolipoyllysine. 2-Oxoglutarate + Thiamin diphosphate <=> 3-Carboxy-1-hydroxypropyl-ThPP + CO2 (R00621, EC 1.2.4.2). Catalysed by 2-oxoglutarate dehydrogenase E1 component: sucA (PADco_0800). Then: 3-Carboxy-1-hydroxypropyl-ThPP + Enzyme N6-(lipoyl)lysine <=> [Dihydrolipoyllysine-residue succinyltransferase] S-succinyldihydrolipoyllysine + Thiamin diphosphate (R03316, EC 1.2.4.2). Catalysed by 2-oxoglutarate dehydrogenase E1 component: sucA. Alternatively: 2-Oxoglutarate + Enzyme N6-(lipoyl)lysine <=> [Dihydrolipoyllysine-residue succinyltransferase] S-succinyldihydrolipoyllysine + CO2 (R01700, EC 1.2.4.2). Catalysed by 2-oxoglutarate dehydrogenase E1 component: sucA.
5) [Dihydrolipoyllysine-residue succinyltransferase] S-succinyldihydrolipoyllysine <=> Succinyl-CoA + Enzyme N6-(dihydrolipoyl)lysine. Succinyl-CoA + Enzyme N6-(dihydrolipoyl)lysine <=> CoA + [Dihydrolipoyllysine-residue succinyltransferase] S-succinyldihydrolipoyllysine (R02570, EC 2.3.1.61). Catalysed by 2-oxoglutarate dehydrogenase E2 component (dihydrolipoamide succinyltransferase): sucB (PADco_0810).
6) Enzyme N6-(dihydrolipoyl)lysine <=> Enzyme N6-(lipoyl)lysine. Enzyme N6-(dihydrolipoyl)lysine + NAD+ <=> Enzyme N6-(lipoyl)lysine + NADH + H+ (R07618, EC 1.8.1.4). Catalysed by dihydrolipoyl dehydrogenase: odhL (PADco_0820), lpdA (PADco_1740).
7) Succinyl-CoA <=> Succinate. ATP + Succinate + CoA <=> ADP + Orthophosphate + Succinyl-CoA (R00405, EC 6.2.1.5). Catalysed by succinyl-CoA synthetase alpha subunit: sucD (PADco_3410); succinyl-CoA synthetase beta subunit: sucC (PADco_3420).
8) Succinate <=> Fumarate. Quinone + Succinate <=> Hydroquinone + Fumarate (R02164, EC 1.3.5.1). Catalysed by succinate dehydrogenase flavoprotein subunit: sdhA (PADco_0770); succinate dehydrogenase iron-sulfur subunit: sdhB (PADco_0780); succinate dehydrogenase cytochrome b subunit: sdhC (PADco_0750); succinate dehydrogenase membrane anchor subunit: sdhD (PADco_0760).
9) Fumarate <=> (S)-Malate. (S)-Malate <=> Fumarate + H2O (R01082, EC 4.2.1.2). Catalysed by fumarate hydratase, class I: fumA (PADco_3330).
10) (S)-Malate <=> Oxaloacetate. (S)-Malate + NAD+ <=> Oxaloacetate + NADH + H+ (R00342, EC 1.1.1.37). Catalysed by malate dehydrogenase: mdH (PADco_0740).

## Reaction sequence 2
1) Pyruvate + Thiamin diphosphate => 2-(alpha-Hydroxyethyl)thiamine diphosphate. Pyruvate + Thiamin diphosphate <=> 2-(alpha-Hydroxyethyl)thiamine diphosphate + CO2 (R00014, EC 1.2.4.1). Catalysed by pyruvate dehydrogenase E1 component: aceE (PADco_1720).
2) 2-(alpha-Hydroxyethyl)thiamine diphosphate + Enzyme N6-(lipoyl)lysine <=> [Dihydrolipoyllysine-residue acetyltransferase] S-acetyldihydrolipoyllysine + Thiamin diphosphate (R03270, EC 1.2.4.1). Catalysed by pyruvate dehydrogenase E1 component: aceE.
3) [Dihydrolipoyllysine-residue acetyltransferase] S-acetyldihydrolipoyllysine <=> Acetyl-CoA + Enzyme N6-(dihydrolipoyl)lysine. Acetyl-CoA + Enzyme N6-(dihydrolipoyl)lysine <=> CoA + [Dihydrolipoyllysine-residue acetyltransferase] S-acetyldihydrolipoyllysine (R02569, EC 2.3.1.12). Catalysed by pyruvate dehydrogenase E2 component (dihydrolipoyllysine-residue acetyltransferase): aceF (PADco_1730).
Alternative to steps 1-3: Pyruvate => Acetyl-CoA. Pyruvate + CoA + NAD+ <=> Acetyl-CoA + CO2 + NADH + H+ (R00209, EC 1.2.1.104). Catalysed by pyruvate dehydrogenase E1 component: aceE; dihydrolipoyl dehydrogenase: odhL, lpdA; pyruvate dehydrogenase E2 component (dihydrolipoyllysine-residue acetyltransferase): aceF.
4) Enzyme N6-(dihydrolipoyl)lysine <=> Enzyme N6-(lipoyl)lysine. Reaction R07618 (odhL, lpdA), as in step 6 of reaction sequence 1.

The pathway described above: Citrate cycle (TCA cycle) - Candidatus Profftella armatura (Diaphorina cf. continua)
KEGG pathway parm00020
Class: Metabolism > Carbohydrate metabolism

The citrate cycle (TCA cycle, Krebs cycle) is an important aerobic pathway for the final steps of the oxidation of carbohydrates and fatty acids. The cycle starts with acetyl-CoA, the activated form of acetate, derived from glycolysis and pyruvate oxidation for carbohydrates and from beta oxidation of fatty acids. The two-carbon acetyl group in acetyl-CoA is transferred to the four-carbon compound of oxaloacetate to form the six-carbon compound of citrate. In a series of reactions two carbons in citrate are oxidized to CO2 and the reaction pathway supplies NADH for use in the oxidative phosphorylation and other metabolic processes. The pathway also supplies important precursor metabolites including 2-oxoglutarate. At the end of the cycle the remaining four-carbon part is transformed back to oxaloacetate. According to the genome sequence data, many organisms seem to lack genes for the full cycle, but contain genes for specific segments.

## Modules complete in this genome
Citrate cycle, first carbon oxidation, oxaloacetate => 2-oxoglutarate (M00010)
Citrate cycle, second carbon oxidation, 2-oxoglutarate => oxaloacetate (M00011)
Citrate cycle (TCA cycle, Krebs cycle) (M00009)
Pyruvate oxidation, pyruvate => acetyl-CoA (M00307)
